A KEGG organism pathway
Organism: Tolypothrix sp. PCC 7712 (Prokaryotes > Bacteria > Cyanobacteriota > Tolypothrix)
Projected from a reference pathway through KEGG orthologs, so not all of it need apply to this organism.

Reactions
Acetyl phosphate <=> Acetate. ATP + Acetate <=> ADP + Acetyl phosphate (R00315, EC 2.7.2.1). Catalysed by acetate kinase: HGR01_22540.
Taurine => 5-L-Glutamyl-taurine. (5-L-Glutamyl)-peptide + Taurine <=> Peptide + 5-L-Glutamyl-taurine (R01687, EC 2.3.2.2). Catalysed by gamma-glutamyltranspeptidase / glutathione hydrolase: ggt (HGR01_11680).
L-Alanine <=> Pyruvate. L-Alanine + NAD+ + H2O <=> Pyruvate + Ammonia + NADH + H+ (R00396, EC 1.4.1.1). Catalysed by alanine dehydrogenase: ald (HGR01_10990).

This pathway is Taurine and hypotaurine metabolism - Tolypothrix sp. PCC 7712.
KEGG pathway toz00430
Class: Metabolism > Metabolism of other amino acids
